Pyruvate metabolism in an organism or community that the file does not name
Subsystem of SRR9206497.asm1 (Gibbons-Lab/2021_microbiome_course_data), a genome-scale metabolic model of an organism or community that the file does not name. It holds 16 reactions and 21 genes.
The model file names no subsystems; reactions are grouped by the subsystem or pathway that their identifiers have in BiGG, VMH, KEGG or MetaCyc, so a group may be only a fragment of its pathway.

reaction | equation | compartment | EC | gene rule | PMID
AADb | Acetate + ATP ⇌ Acetyl-adenylate + Diphosphate | cytosol | - | k141_99_13 | -
AADa | Acetyl-adenylate + Coenzyme A ⇌ Acetyl-CoA + AMP | cytosol | - | k141_99_13 | -
ACALD: Acetaldehyde dehydrogenase (acetylating) | Acetaldehyde + Coenzyme A + Nicotinamide adenine dinucleotide ⇌ Acetyl-CoA + H+ + Nicotinamide adenine dinucleotide - reduced | cytosol | 1.2.1.10 | k141_67_12 or k141_99_30 or (k141_66_28 and k141_67_12) | -
PTAr: Phosphotransacetylase | Acetyl-CoA + Phosphate ⇌ Acetyl phosphate + Coenzyme A | cytosol | 2.3.1.8 | k141_72_21 or k141_78_12 | -
ACKr: Acetate kinase | Acetate + ATP ⇌ Acetyl phosphate + ADP | cytosol | 2.7.2.1, 2.7.2.15 | k141_35_21 or k141_72_22 | -
SUCOAACTr: Succinyl-CoA:acetate CoA transferase | Acetate + Succinyl-CoA ⇌ Acetyl-CoA + Succinate | cytosol | 2.8.3.18 | k141_40_11 | -
ACS: Acetyl-CoA synthetase | Acetate + ATP + Coenzyme A → Acetyl-CoA + AMP + Diphosphate | cytosol | 6.2.1.1 | k141_99_13 | -
ALR3: Aldose reductase (acetol) | Acetol cytosol + H+ + Nicotinamide adenine dinucleotide phosphate - reduced → (S)-Propane-1,2-diol + Nicotinamide adenine dinucleotide phosphate | cytosol | - | k141_42_15 | -
LDH_D: D-lactate dehydrogenase | D-Lactate + Nicotinamide adenine dinucleotide ⇌ H+ + Nicotinamide adenine dinucleotide - reduced + Pyruvate | cytosol | 1.1.1.28 | k141_91_103 | -
PFL: Pyruvate formate lyase | Coenzyme A + Pyruvate → Acetyl-CoA + Formate | cytosol | 2.3.1.54 | k141_76_31 or k141_76_32 or (k141_76_31 and k141_76_32) | -
PFOR: Pyruvate flavodoxin oxidoreductase | Coenzyme A + Flavodoxin (oxidized) - obsolete + H+ + Pyruvate → Acetyl-CoA + CO2 + Flavodoxin (reduced) - obsolete | cytosol | 1.2.7.-, 1.2.7.1 | k141_100_127 | -
NAabcO: Sodium transport out via ABC system | ATP [cytosol] + H2O [cytosol] + Sodium [cytosol] → ADP [cytosol] + H+ [cytosol] + Sodium [extracellular space] + Phosphate [cytosol] | several | 3.6.3.15, 3.6.3.7 | k141_100_50 or (k141_54_27 and k141_54_28) | -
OAADC: Oxaloacetate decarboxylase | H+ + Oxaloacetate → CO2 + Pyruvate | cytosol | 1.1.1.38, 1.1.1.40, 4.1.1.3 | k141_78_12 or (k141_100_151 and k141_48_9) or (k141_48_10 and k141_48_9) | -
OAADCS: Oxaloacetate decarboxylase sodium pump | H+ [cytosol] + 2 Sodium [cytosol] + Oxaloacetate [cytosol] → CO2 [cytosol] + 2 Sodium [periplasm] + Pyruvate [cytosol] | several | - | k141_48_10 and k141_48_9 | -
ALCD2ir: Alcohol dehydrogenase  reverse rxn  acetaldehyde   ethanol | Acetaldehyde + H+ + Nicotinamide adenine dinucleotide - reduced ⇌ Ethanol + Nicotinamide adenine dinucleotide | cytosol | 1.1.1.1, 1.1.1.71 | k141_99_30 | -
ALCD2x: Alcohol dehydrogenase (ethanol) | Ethanol + Nicotinamide adenine dinucleotide ⇌ Acetaldehyde + H+ + Nicotinamide adenine dinucleotide - reduced | cytosol | 1.1.1.1, 1.1.1.71 | k141_67_12 or k141_95_62 or k141_99_30 | -